cardiolipin biosynthesis II in an organism or community that the file does not name
Subsystem of filtered-Reactions.tbl (DriesClose/Validation-PaRMMoSaHN), a genome-scale metabolic model of an organism or community that the file does not name. It holds 14 reactions and 1 gene.

1. CDPdiacylglycerol:sn-glycerol-3-phosphate 3-phosphatidyltransferase (rxn06045_c0), EC 2.7.8.5
   Glycerol-3-phosphate + CDP-diacylglycerol ⇌ CMP + Phosphatidylglycerophosphate  (cytosol)
   Genes: MAHDIM_11365
   KEGG R01801; MetaNetX MNXR107179

2. Phosphatidylglycerol synthase (n-C12:0) (rxn09108_c0), EC 2.7.8.5
   Glycerol-3-phosphate + CDP-1,2-didodecanoylglycerol → CMP + Phosphatidylglycerophosphate didodecanoyl  (cytosol)
   Genes: MAHDIM_11365

3. Phosphatidylglycerol synthase (n-C14:0) (rxn09109_c0), EC 2.7.8.5
   Glycerol-3-phosphate + CDP-1,2-ditetradecanoylglycerol → CMP + Phosphatidylglycerophosphate ditetradecanoyl  (cytosol)
   Genes: MAHDIM_11365

4. Phosphatidylglycerol synthase (n-C14:1) (rxn09110_c0), EC 2.7.8.5
   Glycerol-3-phosphate + CDP-1,2-ditetradec-7-enoylglycerol → CMP + Phosphatidylglycerophosphate ditetradec-7-enoyl  (cytosol)
   Genes: MAHDIM_11365

5. Phosphatidylglycerol synthase (n-C16:0) (rxn09111_c0), EC 2.7.8.5
   Glycerol-3-phosphate + CDP-1,2-dihexadecanoylglycerol → CMP + Phosphatidylglycerophosphate dihexadecanoyl  (cytosol)
   Genes: MAHDIM_11365

6. Phosphatidylglycerol synthase (n-C16:1) (rxn09112_c0), EC 2.7.8.5
   Glycerol-3-phosphate + CDP-1,2-dihexadec-9-enoylglycerol → CMP + Phosphatidylglycerophosphate dihexadec-9-enoyl  (cytosol)
   Genes: MAHDIM_11365

7. Phosphatidylglycerol synthase (n-C18:0) (rxn09113_c0), EC 2.7.8.5
   Glycerol-3-phosphate + CDP-1,2-dioctadecanoylglycerol → CMP + Phosphatidylglycerophosphate dioctadecanoyl  (cytosol)
   Genes: MAHDIM_11365

8. Phosphatidylglycerol synthase (n-C18:1) (rxn09114_c0), EC 2.7.8.5
   Glycerol-3-phosphate + CDP-1,2-dioctadec-11-enoylglycerol → CMP + Phosphatidylglycerophosphate dioctadec-11-enoyl  (cytosol)
   Genes: MAHDIM_11365

9. isoheptadecanoyl-CDPdiacylglycerol:sn-glycerol-3-phosphate 3-phosphatidyltransferase (rxn10259_c0), EC 2.7.8.5
   Glycerol-3-phosphate + CDP-1,2-diisoheptadecanoylglycerol ⇌ CMP + Diisoheptadecanoylphosphatidylglycerophosphate  (cytosol)
   Genes: MAHDIM_11365

10. anteisoheptadecanoyl-CDPdiacylglycerol:sn-glycerol-3-phosphate 3-phosphatidyltransferase (rxn10260_c0), EC 2.7.8.5
   Glycerol-3-phosphate + CDP-1,2-dianteisoheptadecanoylglycerol ⇌ CMP + Dianteisoheptadecanoylphosphatidylglycerophosphate  (cytosol)
   Genes: MAHDIM_11365

11. isotetradecanoyl-CDPdiacylglycerol:sn-glycerol-3-phosphate 3-phosphatidyltransferase (rxn10261_c0), EC 2.7.8.5
   Glycerol-3-phosphate + CDP-1,2-diisotetradecanoylglycerol ⇌ CMP + Diisotetradecanoylphosphatidylglycerophosphate  (cytosol)
   Genes: MAHDIM_11365

12. isopentadecanoyl-CDPdiacylglycerol:sn-glycerol-3-phosphate 3-phosphatidyltransferase (rxn10262_c0), EC 2.7.8.5
   Glycerol-3-phosphate + CDP-1,2-diisopentadecanoylglycerol ⇌ CMP + Diisopentadecanoylphosphatidylglycerophosphate  (cytosol)
   Genes: MAHDIM_11365

13. anteisopentadecanoyl-CDPdiacylglycerol:sn-glycerol-3-phosphate 3-phosphatidyltransferase (rxn10263_c0), EC 2.7.8.5
   Glycerol-3-phosphate + CDP-1,2-dianteisopentadecanoylglycerol ⇌ CMP + Dianteisopentadecanoylphosphatidylglycerophosphate  (cytosol)
   Genes: MAHDIM_11365

14. isohexadecanoyl-CDPdiacylglycerol:sn-glycerol-3-phosphate 3-phosphatidyltransferase (rxn10264_c0), EC 2.7.8.5
   Glycerol-3-phosphate + CDP-1,2-diisohexadecanoylglycerol ⇌ CMP + Diisohexadecanoylphosphatidylglycerophosphate  (cytosol)
   Genes: MAHDIM_11365